One subsystem of Lactobacillus plantarum WCFS1 (Tjmoutinho/Lactobacillus), a genome-scale metabolic model of Lactiplantibacillus plantarum WCFS1: 4 reactions and 5 genes.
The model file names no subsystems; reactions are grouped by the subsystem or pathway that their identifiers have in BiGG, VMH, KEGG or MetaCyc, so a group may be only a fragment of its pathway.

1. N-Acetyl-beta-alanine amidohydrolase, EC 3.5.1.21
   H2O + N-Acetyl-beta-alanine ⇌ Acetate + beta-Alanine  (cytosol)
   Genes: 220668_._9_._peg_._466

2. 3-aminopropanal:NAD+ oxidoreductase, EC 1.2.1.-, 1.2.1.19, 1.2.1.3
   NADH + 2 H+ + beta-Alanine ⇌ H2O + NAD + 3-Aminopropanal  (cytosol)
   Genes: 220668_._9_._peg_._38

3. beta-alanyl-CoA ammonia-lyase (acryloyl-CoA-forming), EC 4.3.1.6
   beta-Alanyl-CoA ⇌ NH3 + Acrylyl-CoA  (cytosol)
   Genes: 220668_._9_._peg_._656

4. L-aspartate 1-carboxy-lyase (beta-alanine-forming), EC 4.1.1.11, 4.1.1.15
   L-Aspartate + H+ → CO2 + beta-Alanine  (cytosol)
   Genes: 220668_._9_._peg_._482 or 220668_._9_._peg_._2850

Subsystem: beta-Alanine metabolism